AGORA2 Escherichia coli KTE54: Pentose phosphate pathway
Organism: Escherichia coli KTE54
30 reactions and 37 genes.

1. 5-dehydro-D-gluconate reductase, EC 1.1.1.69
   5-Dehydro-D-gluconate + H+ + NADPH <=> D-gluconate + NADP+  (cytosol)

2. Gluconate dehydratase, EC 4.2.1.39
   D-gluconate => 2-Dehydro-3-deoxy-D-gluconate + H2O  (cytosol)
   Genes: WP_001273738.1

3. gluconokinase, EC 2.7.1.12
   ATP + D-gluconate => 6-Phospho-D-gluconate + ADP + H+  (cytosol)
   Genes: (A1SG_RS20585 or WP_000108330.1) or (A1SG_RS20585 or WP_000108330.1)

4. 6-phosphogluconate dehydratase, EC 4.2.1.12
   6-Phospho-D-gluconate => 2-Dehydro-3-deoxy-D-gluconate 6-phosphate + H2O  (cytosol)
   Genes: 1182661.3.3094_2.peg

5. 2-dehydro-3-deoxy-phosphogluconate aldolase, EC 4.1.2.14
   2-Dehydro-3-deoxy-D-gluconate 6-phosphate => Glyceraldehyde 3-phosphate + Pyruvate  (cytosol)

6. 2-Deoxy-D-ribose-5-phosphate acetaldehyde-lyase, EC 4.1.2.4
   2-deoxy-D-ribose 5-phosphate(2-) <=> Acetaldehyde + Glyceraldehyde 3-phosphate  (cytosol)
   Genes: A1SG_RS15780

7. Transaldolase, EC 2.2.1.2
   Glyceraldehyde 3-phosphate + Sedoheptulose 7-phosphate <=> D-Erythrose 4-phosphate + D-Fructose 6-phosphate  (cytosol)
   Genes: 1182661.3.1259_41.peg or 1182661.3.3688_41.peg

8. Sedoheptulose 1,7-bisphosphate D-glyceraldehyde-3-phosphate-lyase, EC 4.1.2.13
   Sedoheptulose 1,7-bisphosphate <=> Dihydroxyacetone phosphate + D-Erythrose 4-phosphate  (cytosol)
   Genes: A1SG_RS01805 or A1SG_RS05745 or WP_000440775.1

9. Transketolase, EC 2.2.1.1
   D-Erythrose 4-phosphate + D-xylulose 5-phosphate(2-) <=> D-Fructose 6-phosphate + Glyceraldehyde 3-phosphate  (cytosol)
   Genes: 1182661.3.3689_42.peg or 1182661.3.4179_42.peg

10. D-xylulose-5-phosphate:thiamin diphosphate glycolaldehydetransferase
   H+ + Thiamine diphosphate + D-xylulose 5-phosphate(2-) <=> alpha,beta-Dihydroxyethyl-ThDP + Glyceraldehyde 3-phosphate  (cytosol)
   Genes: WP_000006832.1

11. Transketolase, EC 2.2.1.1
   alpha-D-Ribose 5-phosphate + D-xylulose 5-phosphate(2-) <=> Glyceraldehyde 3-phosphate + Sedoheptulose 7-phosphate  (cytosol)
   Genes: 1182661.3.3689_42.peg or 1182661.3.4179_42.peg

12. ATPSedoheptulose 7-phosphate 1-phosphotransferase, EC 2.7.1.11
   ATP + Sedoheptulose 7-phosphate => ADP + H+ + Sedoheptulose 1,7-bisphosphate  (cytosol)
   Genes: A1SG_RS17980

13. Phosphogluconate Dehydrogenase, EC 1.1.1.351, 1.1.1.44
   6-Phospho-D-gluconate + NADP+ => CO2 + NADPH + D-ribulose 5-phosphate(2-)  (cytosol)
   Genes: 1182661.3.3285_18.peg

14. Ribulose 5-Phosphate 3-Epimerase, EC 5.1.3.1
   D-ribulose 5-phosphate(2-) <=> D-xylulose 5-phosphate(2-)  (cytosol)
   Genes: WP_000816280.1 or A1SG_RS20860

15. Ribose-5-Phosphate Isomerase, EC 5.3.1.6
   alpha-D-Ribose 5-phosphate <=> D-ribulose 5-phosphate(2-)  (cytosol)
   Genes: 1182661.3.946_40.peg

16. Deoxyribokinase, EC 2.7.1.15
   ATP + 2-deoxy-D-ribose => 2-deoxy-D-ribose 5-phosphate(2-) + ADP + H+  (cytosol)
   Genes: WP_000621642.1 or A1SG_RS18765 or WP_001309865.1

17. 2-Deoxy-D-Ribose 1-Phosphate 1, 5-Phosphomutase Ec:5.4.2.7
   2-Deoxy-D-ribose 1-phosphate <=> 2-deoxy-D-ribose 5-phosphate(2-)  (cytosol)
   Genes: (WP_000816471.1 or A1SG_RS15770 or WP_000090575.1) or A1SG_RS16820

18. glucose 6-phosphate dehydrogenase
   D-Glucose 6-phosphate + NADP+ => 6-phospho-D-glucono-1,5-lactone + H+ + NADPH  (cytosol)
   Genes: A1SG_RS06945 or WP_000301727.1

19. 6-Phosphogluconolactonase, EC 3.1.1.31
   6-phospho-D-glucono-1,5-lactone + H2O => 6-Phospho-D-gluconate + H+  (cytosol)
   Genes: 1182661.3.2065_32.peg

20. Glucose dehydrogenase (ubiquinone-8 as acceptor), periplasmatic
   D-glucose [periplasm] + H2O [periplasm] + Ubiquinone-8 [cytosol] => D-gluconate [periplasm] + H+ [periplasm] + Ubiquinol-8 [cytosol]

21. beta-D-Glucose:quinone 1-oxoreductase (menaquinone)
   beta D-glucose + Menaquinone 8 <=> Gluconolactone + Menaquinol 8  (cytosol)
   Genes: 1182661.3.1377_17.peg

22. beta-D-Glucose:quinone 1-oxoreductase (ubiquinone), irreversible
   beta D-glucose + Ubiquinone-8 => Gluconolactone + Ubiquinol-8  (cytosol)
   Genes: 1182661.3.1377_17.peg

23. ATP:Sedoheptulose 1-Phosphotransferase, EC 2.7.1.3
   Sedoheptulose + ATP <=> Sedoheptulose 1-phosphate + ADP + H+  (cytosol)
   Genes: A1SG_RS17680

24. L-idonate 5-dehydrogenase, EC 1.1.1.264
   5-Dehydro-D-gluconate + H+ + NADH <=> L-Idonate + NAD+  (cytosol)

25. Phosphopentomutase, EC 5.4.2.-, 5.4.2.2, 5.4.2.7
   alpha-D-Ribose 1-phosphate <=> alpha-D-Ribose 5-phosphate  (cytosol)
   Genes: (WP_000816471.1 or A1SG_RS15770 or WP_000090575.1) or A1SG_RS16820

26. Phosphoribosylpyrophosphate Synthetase, EC 2.7.6.1
   ATP + alpha-D-Ribose 5-phosphate <=> AMP + H+ + 5-Phospho-alpha-D-ribose 1-diphosphate  (cytosol)
   Genes: WP_001298109.1 or A1SG_RS09740

27. Ribokinase, EC 2.7.1.15
   ATP + D-ribose => ADP + H+ + alpha-D-Ribose 5-phosphate  (cytosol)
   Genes: A1SG_RS18765 or WP_001309865.1 or WP_000621642.1

28. D-Ribulokinase, EC 2.7.1.47
   ATP + D-ribulose => ADP + H+ + D-ribulose 5-phosphate(2-)  (cytosol)
   Genes: (A1SG_RS15355 or WP_000951845.1) or (A1SG_RS05710 or WP_001195596.1)

29. L-ribulokinase (L-ribulose), EC 2.7.1.16
   ATP + L-Ribulose => ADP + H+ + L-Ribulose 5-phosphate  (cytosol)
   Genes: A1SG_RS15355 or WP_000951845.1

30. Xylulokinase, EC 2.7.1.17
   ATP + D-xylulose => ADP + H+ + D-xylulose 5-phosphate(2-)  (cytosol)
   Genes: A1SG_RS19755